One subsystem of Lactobacillus farciminis KCTC 3681 = DSM 20184 (Tjmoutinho/Lactobacillus), a genome-scale metabolic model of Companilactobacillus farciminis KCTC 3681 = DSM 20184: 9 reactions and 8 genes.
The model file names no subsystems; reactions are grouped by the subsystem or pathway that their identifiers have in BiGG, VMH, KEGG or MetaCyc, so a group may be only a fragment of its pathway.

1. ATP:(R)-mevalonate 5-phosphotransferase, EC 2.7.1.36
   ATP + Mevalonic acid ⇌ ADP + H+ + 5-phosphomevalonate  (cytosol)
   Genes: 936140_._5_._peg_._33 or 936140_._5_._peg_._1824

2. ATP:(R)-5-phosphomevalonate phosphotransferase, EC 2.7.4.2
   ATP + H+ + 5-phosphomevalonate ⇌ ADP + 5-diphosphomevalonate  (cytosol)
   Genes: 936140_._5_._peg_._31

3. ATP:(R)-5-diphosphomevalonate carboxy-lyase (adding ATP; isopentenyl-diphosphate-forming), EC 4.1.1.33
   ATP + 5-diphosphomevalonate → ADP + Phosphate + CO2 + Isopentenyldiphosphate  (cytosol)
   Genes: 936140_._5_._peg_._32

4. Isopentenyl-diphosphate delta3-delta2-isomerase, EC 5.3.3.2
   Isopentenyldiphosphate ⇌ DMAPP  (cytosol)
   Genes: 936140_._5_._peg_._30

5. Dimethylallyl-diphosphate:isopentenyl-diphosphate, EC 2.5.1.1
   Isopentenyldiphosphate + DMAPP → PPi + H+ + Geranyldiphosphate  (cytosol)
   Genes: 936140_._5_._peg_._1417

6. Geranyl-diphosphate:isopentenyl-diphosphate geranyltrans-transferase, EC 2.5.1.10
   Isopentenyldiphosphate + Geranyldiphosphate → PPi + H+ + Farnesyldiphosphate  (cytosol)
   Genes: 936140_._5_._peg_._1417 or 936140_._5_._peg_._1417

7. Undecaprenyl diphosphate synthase, EC 2.5.1.31
   8 Isopentenyldiphosphate + Farnesyldiphosphate ⇌ 8 PPi + 8 H+ + Bactoprenyl diphosphate  (cytosol)
   Genes: 936140_._5_._peg_._1480

8. (2E,6E)-farnesyl-diphosphate:isopentenyl-diphosphate farnesyltranstransferase (adding 3 isopentenyl units), EC 2.5.1.83
   3 Isopentenyldiphosphate + Farnesyldiphosphate → 3 PPi + 3 H+ + all-trans-Hexaprenyl diphosphate  (cytosol)

9. (R)-Mevalonate:NAD+ oxidoreductase (CoA-acetylating), EC 1.1.1.88
   2 NAD + CoA + Mevalonic acid ⇌ 2 NADH + 2 H+ + HMG-CoA  (cytosol)
   Genes: 936140_._5_._peg_._348

Subsystem: Terpenoid backbone biosynthesis